One subsystem of blankName (saracardoso/Metabolic_Models), a genome-scale metabolic model of Homo sapiens: 4 reactions and 3 genes.

- 5alpha-cholesta-7,24-dien-3beta-ol + H+ + NADPH → lathosterol + NADP+ in the cytosol. MAR01533 (EC 1.3.1.72), encoded by DHCR24. PMID 7946524. KEGG R05703; MetaNetX MNXR109773, MNXR96690.
- H+ + lathosterol + NADH + O2 → 2 H2O + NAD+ + provitamin D3 in the cytosol. MAR01557 (EC 1.14.21.6), encoded by SC5D. PMID 11731337, 7946524. KEGG R07215; MetaNetX MNXR101245, MNXR110903.
- H+ + NADPH + provitamin D3 → cholesterol + NADP+ in the cytosol. MAR01565 (EC 1.3.1.21), encoded by DHCR7. PMID 15670717, 7946524, 9465114. KEGG R01456; MetaNetX MNXR107004, MNXR97384.
- H+ + lathosterol + NADPH + O2 → 2 H2O + NADP+ + provitamin D3 in the cytosol. MAR01558 (EC 1.14.21.6), encoded by SC5D. PMID 11731337, 7946524. KEGG R07215; MetaNetX MNXR101245, MNXR110903.

Subsystem: Cholesterol biosynthesis 2